Citric Acid Cycle in Escherichia coli BL21 (genome 511693.15)
Subsystem of BiGGr 511693_15, a genome-scale metabolic model of Escherichia coli BL21 (genome 511693.15). It holds 12 reactions and 21 genes.
The model file names no subsystems; reactions are grouped by the subsystem or pathway that their identifiers have in BiGG, VMH, KEGG or MetaCyc, so a group may be only a fragment of its pathway.

reaction | equation | compartment | EC | gene rule | PMID
FRD3: fumarate reductase | 2-demethylmenaquinol-8 + fumarate(2-) → 2-demethylmenaquinone-8 + succinate(2-) | cytosol | 1.3.99.1 | HBIDNICO_04062 and HBIDNICO_04061 and HBIDNICO_04063 and HBIDNICO_04064 | -
SUCOAS: succinyl-CoA synthetase (ADP-forming) | ATP(4-) + coenzyme A(4-) + succinate(2-) ⇌ ADP(3-) + phosphate + succinyl-CoA(5-) | cytosol | 6.2.1.5 | HBIDNICO_00691 and HBIDNICO_00690 | -
FUM: fumarase | fumarate(2-) + H2O ⇌ (S)-malate(2-) | cytosol | 4.2.1.2 | HBIDNICO_01557 or HBIDNICO_04028 or HBIDNICO_01556 | -
MDH3: Malate dehydrogenase (menaquinone 8 as acceptor) | (S)-malate(2-) + menaquinone-8 → menaquinol-8 + oxaloacetate(2-) | cytosol | - | HBIDNICO_02101 | -
FRD2: fumarate reductase | fumarate(2-) + menaquinol-8 → menaquinone-8 + succinate(2-) | cytosol | - | HBIDNICO_04062 and HBIDNICO_04061 and HBIDNICO_04063 and HBIDNICO_04064 | -
CS: citrate synthase | acetyl-CoA(4-) + H2O + oxaloacetate(2-) → citrate(3-) + coenzyme A(4-) + hydron | cytosol | 2.3.3.1, 2.3.3.16, 2.3.3.3 | HBIDNICO_00682 | -
CITL: Citrate lyase | citrate(3-) → acetate + oxaloacetate(2-) | cytosol | 4.1.3.6 | HBIDNICO_00575 and HBIDNICO_00578 and HBIDNICO_00577 and HBIDNICO_00576 | -
AKGDH: 2-Oxogluterate dehydrogenase | 2-oxoglutarate(2-) + coenzyme A(4-) + NAD(1-) → CO2 + NADH(2-) + succinyl-CoA(5-) | cytosol | 1.2.1.52, 1.2.4.2, 1.8.1.4 | HBIDNICO_00689 and HBIDNICO_00113 and HBIDNICO_00688 | -
MDH2: Malate dehydrogenase (ubiquinone 8 as acceptor) | (S)-malate(2-) + ubiquinone-8 → oxaloacetate(2-) + ubiquinol-8 | cytosol | - | HBIDNICO_02101 | -
MOX: malate oxidase | (S)-malate(2-) + dioxygen → hydrogen peroxide + oxaloacetate(2-) | cytosol | 1.1.5.4 | - | -
ACONTb: aconitase (half-reaction B, Isocitrate hydro-lyase) | cis-aconitate(3-) + H2O ⇌ isocitrate(3-) | cytosol | 4.2.1.3 | HBIDNICO_00115 or HBIDNICO_01248 | -
ICDHyr: isocitrate dehydrogenase (NADP) | isocitrate(3-) + NADP(3-) ⇌ 2-oxoglutarate(2-) + CO2 + NADPH(4-) | cytosol | 1.1.1.42 | HBIDNICO_01124 | -

Genes: HBIDNICO_00682, HBIDNICO_01124, HBIDNICO_04062, HBIDNICO_04061, HBIDNICO_04063, HBIDNICO_04064, HBIDNICO_01557, HBIDNICO_04028, HBIDNICO_01556, HBIDNICO_00575, HBIDNICO_00578, HBIDNICO_00577, HBIDNICO_00576, HBIDNICO_00689, HBIDNICO_00113, HBIDNICO_00688, HBIDNICO_02101, HBIDNICO_00691, HBIDNICO_00690, HBIDNICO_00115, HBIDNICO_01248